Biosynthesis of cofactors - Auritidibacter sp. NML130574
KEGG pathway aul01240
Organism: Auritidibacter sp. NML130574 (Prokaryotes > Bacteria > Actinomycetota > Auritidibacter)
Genes are placed on KEGG's reference pathway by orthology. The organism may not use every step.
Only part of this genome's gene assignments is listed here.
Class: Pathway map

Tetrahydrofolate biosynthesis, GTP => THF (module M00126, complete in this genome):
(1) GTP => Formamidopyrimidine nucleoside triphosphate. GTP + H2O <=> Formamidopyrimidine nucleoside triphosphate (R00428, EC 3.5.4.16). Catalysed by GTP cyclohydrolase IA: folE (DCC27_008750).
(2) Formamidopyrimidine nucleoside triphosphate => 2,5-Diaminopyrimidine nucleoside triphosphate. Formamidopyrimidine nucleoside triphosphate + H2O <=> 2,5-Diaminopyrimidine nucleoside triphosphate + Formate (R05046, EC 3.5.4.16). Catalysed by GTP cyclohydrolase IA: folE.
(3) 2,5-Diaminopyrimidine nucleoside triphosphate <=> 2,5-Diamino-6-(5'-triphosphoryl-3',4'-trihydroxy-2'-oxopentyl)-amino-4-oxopyrimidine (R05048, EC 3.5.4.16). Catalysed by GTP cyclohydrolase IA: folE.
(4) 2,5-Diamino-6-(5'-triphosphoryl-3',4'-trihydroxy-2'-oxopentyl)-amino-4-oxopyrimidine => 7,8-Dihydroneopterin 3'-triphosphate. 7,8-Dihydroneopterin 3'-triphosphate + H2O <=> 2,5-Diamino-6-(5'-triphosphoryl-3',4'-trihydroxy-2'-oxopentyl)-amino-4-oxopyrimidine (R04639, EC 3.5.4.16). Catalysed by GTP cyclohydrolase IA: folE.
(5) 7,8-Dihydroneopterin 3'-triphosphate => Dihydroneopterin phosphate. Reaction R04638.
(6) Dihydroneopterin phosphate => 7,8-Dihydroneopterin. Reaction R04621.
* Alternative to steps 5-6: 7,8-Dihydroneopterin 3'-triphosphate => 7,8-Dihydroneopterin. 7,8-Dihydroneopterin 3'-triphosphate + 3 H2O <=> 7,8-Dihydroneopterin + 3 Orthophosphate (R04620, EC 3.1.3.1). Catalysed by alkaline phosphatase: DCC27_010360.
(7) 7,8-Dihydroneopterin => 6-(Hydroxymethyl)-7,8-dihydropterin. 7,8-Dihydroneopterin <=> Glycolaldehyde + 6-(Hydroxymethyl)-7,8-dihydropterin (R03504, EC 4.1.2.25). Catalysed by 7,8-dihydroneopterin aldolase/epimerase/oxygenase: folB (DCC27_008740).
(8) 6-(Hydroxymethyl)-7,8-dihydropterin => 6-Hydroxymethyl-7,8-dihydropterin diphosphate. ATP + 6-(Hydroxymethyl)-7,8-dihydropterin <=> AMP + 6-Hydroxymethyl-7,8-dihydropterin diphosphate (R03503, EC 2.7.6.3). Catalysed by 2-amino-4-hydroxy-6-hydroxymethyldihydropteridine diphosphokinase: folK (DCC27_008735).
(9) From the product of step 7: 6-(Hydroxymethyl)-7,8-dihydropterin => Dihydropteroate. 6-(Hydroxymethyl)-7,8-dihydropterin + 4-Aminobenzoate <=> Dihydropteroate + H2O (R03066, EC 2.5.1.15). Catalysed by dihydropteroate synthase: folP (DCC27_008745).
(10) From the product of step 8: 6-Hydroxymethyl-7,8-dihydropterin diphosphate => Dihydropteroate. 6-Hydroxymethyl-7,8-dihydropterin diphosphate + 4-Aminobenzoate <=> Diphosphate + Dihydropteroate (R03067, EC 2.5.1.15). Catalysed by dihydropteroate synthase: folP.
(11) Dihydropteroate => Dihydrofolate. ATP + Dihydropteroate + L-Glutamate <=> ADP + Orthophosphate + Dihydrofolate (R02237, EC 6.3.2.12, 6.3.2.17). Catalysed by dihydrofolate synthase / folylpolyglutamate synthase: DCC27_002495.
(12) Dihydrofolate <=> Tetrahydrofolate. Tetrahydrofolate + NAD+ <=> Dihydrofolate + NADH + H+ (R00936, EC 1.5.1.3). Catalysed by dihydrofolate reductase: DCC27_000175. Alternatively: Tetrahydrofolate + NADP+ <=> Dihydrofolate + NADPH + H+ (R00939, EC 1.5.1.3). Catalysed by dihydrofolate reductase: DCC27_000175.

NAD biosynthesis, aspartate => quinolinate => NAD (module M00115, complete in this genome):
(1) L-Aspartate => Iminoaspartate. L-Aspartate + NAD+ <=> Iminoaspartate + NADH + H+ (R07410, EC 1.4.1.21). Catalysed by aspartate dehydrogenase: DCC27_009730. Alternatively: L-Aspartate + NADP+ <=> Iminoaspartate + NADPH + H+ (R07407, EC 1.4.1.21). Catalysed by aspartate dehydrogenase: DCC27_009730.
(2) Iminoaspartate => Quinolinate. Quinolinate + 2 H2O + Orthophosphate <=> Iminoaspartate + Glycerone phosphate (R04292, EC 2.5.1.72). Catalysed by quinolinate synthase: nadA (DCC27_009900).
(3) Quinolinate => Nicotinate D-ribonucleotide. Nicotinate D-ribonucleotide + Diphosphate + CO2 <=> Quinolinate + 5-Phospho-alpha-D-ribose 1-diphosphate (R03348, EC 2.4.2.19). Catalysed by nicotinate-nucleotide pyrophosphorylase (carboxylating): DCC27_009895.
(4) Nicotinate D-ribonucleotide => Deamino-NAD+. ATP + Nicotinate D-ribonucleotide <=> Diphosphate + Deamino-NAD+ (R03005, EC 2.7.7.18). Catalysed by nicotinate-nucleotide adenylyltransferase: DCC27_002555.
(5) Deamino-NAD+ => NAD+. ATP + Deamino-NAD+ + Ammonia <=> AMP + Diphosphate + NAD+ (R00189, EC 6.3.1.5). Catalysed by NAD+ synthase: DCC27_008345.

Coenzyme A biosynthesis, pantothenate => CoA (module M00120, complete in this genome):
(1) Pantothenate => D-4'-Phosphopantothenate. ATP + Pantothenate <=> ADP + D-4'-Phosphopantothenate (R03018, EC 2.7.1.33). Catalysed by type I pantothenate kinase: DCC27_000520.
(2) D-4'-Phosphopantothenate => (R)-4'-Phosphopantothenoyl-L-cysteine. CTP + D-4'-Phosphopantothenate + L-Cysteine <=> CMP + Diphosphate + (R)-4'-Phosphopantothenoyl-L-cysteine (R04231, EC 6.3.2.5). Catalysed by phosphopantothenoylcysteine decarboxylase / phosphopantothenate---cysteine ligase: coaBC (DCC27_004070).
(3) (R)-4'-Phosphopantothenoyl-L-cysteine => Pantetheine 4'-phosphate. (R)-4'-Phosphopantothenoyl-L-cysteine <=> Pantetheine 4'-phosphate + CO2 (R03269, EC 4.1.1.36). Catalysed by phosphopantothenoylcysteine decarboxylase / phosphopantothenate---cysteine ligase: coaBC.
(4) Pantetheine 4'-phosphate => Dephospho-CoA. ATP + Pantetheine 4'-phosphate <=> Diphosphate + Dephospho-CoA (R03035, EC 2.7.7.3). Catalysed by pantetheine-phosphate adenylyltransferase: DCC27_002030.
(5) Dephospho-CoA => CoA. ATP + Dephospho-CoA <=> ADP + CoA (R00130, EC 2.7.1.24). Catalysed by dephospho-CoA kinase: DCC27_003245.

Biotin biosynthesis, pimeloyl-ACP/CoA => biotin (module M00123, complete in this genome):
(1) Pimeloyl-[acyl-carrier protein] => 8-Amino-7-oxononanoate. Pimeloyl-[acyl-carrier protein] + L-Alanine <=> 8-Amino-7-oxononanoate + Acyl-carrier protein + CO2 (R10124, EC 2.3.1.47). Catalysed by 8-amino-7-oxononanoate synthase: DCC27_010900.
(2) New starting compound: Pimeloyl-CoA => 8-Amino-7-oxononanoate. Pimeloyl-CoA + L-Alanine <=> 8-Amino-7-oxononanoate + CoA + CO2 (R03210, EC 2.3.1.47). Catalysed by 8-amino-7-oxononanoate synthase: DCC27_010900.
(3) 8-Amino-7-oxononanoate => 7,8-Diaminononanoate. S-Adenosyl-L-methionine + 8-Amino-7-oxononanoate <=> S-Adenosyl-4-methylthio-2-oxobutanoate + 7,8-Diaminononanoate (R03231, EC 2.6.1.62). Catalysed by adenosylmethionine---8-amino-7-oxononanoate aminotransferase: bioA (DCC27_010895).
(4) 7,8-Diaminononanoate => Dethiobiotin. ATP + 7,8-Diaminononanoate + CO2 <=> ADP + Orthophosphate + Dethiobiotin (R03182, EC 6.3.3.3). Catalysed by dethiobiotin synthetase: bioD (DCC27_010905).
(5) Dethiobiotin => Biotin. Dethiobiotin + Sulfur donor + 2 S-Adenosyl-L-methionine + 2 e- + 2 H+ <=> Biotin + 2 L-Methionine + 2 5'-Deoxyadenosine (R01078, EC 2.8.1.6). Catalysed by biotin synthase: bioB (DCC27_005520).

Adenine ribonucleotide biosynthesis, IMP => ADP,ATP (module M00049, complete in this genome):
(1) IMP => N6-(1,2-Dicarboxyethyl)-AMP. GTP + IMP + L-Aspartate <=> GDP + Orthophosphate + N6-(1,2-Dicarboxyethyl)-AMP (R01135, EC 6.3.4.4). Catalysed by adenylosuccinate synthase: DCC27_008060.
(2) N6-(1,2-Dicarboxyethyl)-AMP => AMP. N6-(1,2-Dicarboxyethyl)-AMP <=> Fumarate + AMP (R01083, EC 4.3.2.2). Catalysed by adenylosuccinate lyase: DCC27_010955.
(3) AMP => ADP. ATP + AMP <=> 2 ADP (R00127, EC 2.7.4.3). Catalysed by adenylate kinase: DCC27_000435.
(4) ADP => ATP. ATP + NDP <=> ADP + Nucleoside triphosphate (R00331, EC 2.7.4.6). Catalysed by nucleoside-diphosphate kinase: DCC27_002505.

C1-unit interconversion, prokaryotes (module M00140, complete in this genome):
(1) Tetrahydrofolate => 5,10-Methylenetetrahydrofolate. 5,10-Methylenetetrahydrofolate + Glycine + H2O <=> Tetrahydrofolate + L-Serine (R00945, EC 2.1.2.1). Catalysed by glycine hydroxymethyltransferase: DCC27_006850.
(2) 5,10-Methylenetetrahydrofolate <=> 5,10-Methenyltetrahydrofolate. 5,10-Methylenetetrahydrofolate + NADP+ <=> 5,10-Methenyltetrahydrofolate + NADPH (R01220, EC 1.5.1.5). Catalysed by methylenetetrahydrofolate dehydrogenase (NADP+) / methenyltetrahydrofolate cyclohydrolase: DCC27_006845.
(3) 5,10-Methenyltetrahydrofolate <=> 10-Formyltetrahydrofolate. 5,10-Methenyltetrahydrofolate + H2O <=> 10-Formyltetrahydrofolate + H+ (R01655, EC 3.5.4.9). Catalysed by methylenetetrahydrofolate dehydrogenase (NADP+) / methenyltetrahydrofolate cyclohydrolase: DCC27_006845.
(4) 10-Formyltetrahydrofolate => Tetrahydrofolate. Tetrahydrofolate + Formate + ATP <=> ADP + Orthophosphate + 10-Formyltetrahydrofolate (R00943, EC 6.3.4.3). Catalysed by formate--tetrahydrofolate ligase: DCC27_009580.

Lipoic acid biosynthesis, plants and bacteria, octanoyl-ACP => dihydrolipoyl-E2/H (module M00881, complete in this genome):
(1) Octanoyl-[acp] => [Lipoyl-carrier protein E2]-N6-octanoyl-L-lysine. Octanoyl-[acp] + Lipoyl-carrier protein E2 <=> [Lipoyl-carrier protein E2]-N6-octanoyl-L-lysine + Acyl-carrier protein (R12427, EC 2.3.1.181). Catalysed by lipoyl(octanoyl) transferase: lipB (DCC27_002435).
(2) [Lipoyl-carrier protein E2]-N6-octanoyl-L-lysine => Enzyme N6-(dihydrolipoyl)lysine. [Lipoyl-carrier protein E2]-N6-octanoyl-L-lysine + [Fe-S] cluster scaffold protein carrying a [4Fe-4S]2+ cluster + 2 S-Adenosyl-L-methionine + 2 Reduced [2Fe-2S] ferredoxin + 8 H+ <=> Enzyme N6-(dihydrolipoyl)lysine + [Fe-S] cluster scaffold protein + 2 Hydrogen sulfide + 4 Fe2+ + 2 L-Methionine + 2 5'-Deoxyadenosine + 2 Oxidized [2Fe-2S] ferredoxin (R12423, EC 2.8.1.8). Catalysed by lipoyl synthase: DCC27_002440.
(3) From the substrate of step 1: Octanoyl-[acp] => [Glycine cleavage system H]-N6-octanoyl-L-lysine. Octanoyl-[acp] + Glycine cleavage system H <=> [Glycine cleavage system H]-N6-octanoyl-L-lysine + Acyl-carrier protein (R12428, EC 2.3.1.181). Catalysed by lipoyl(octanoyl) transferase: lipB.
(4) [Glycine cleavage system H]-N6-octanoyl-L-lysine => Dihydrolipoylprotein. [Glycine cleavage system H]-N6-octanoyl-L-lysine + [Fe-S] cluster scaffold protein carrying a [4Fe-4S]2+ cluster + 2 S-Adenosyl-L-methionine + 2 Reduced [2Fe-2S] ferredoxin + 8 H+ <=> Dihydrolipoylprotein + [Fe-S] cluster scaffold protein + 2 Hydrogen sulfide + 4 Fe2+ + 2 L-Methionine + 2 5'-Deoxyadenosine + 2 Oxidized [2Fe-2S] ferredoxin (R12424, EC 2.8.1.8). Catalysed by lipoyl synthase: DCC27_002440.

Riboflavin biosynthesis, plants and bacteria, GTP => riboflavin/FMN/FAD (module M00125, partly present):
(1) GTP => 2,5-Diamino-6-(5-phospho-D-ribosylamino)pyrimidin-4(3H)-one. GTP + 4 H2O <=> Formate + 2,5-Diamino-6-(5-phospho-D-ribosylamino)pyrimidin-4(3H)-one + 2 Orthophosphate (R00425, EC 3.5.4.25). Catalysed by 3,4-dihydroxy 2-butanone 4-phosphate synthase / GTP cyclohydrolase II: ribB (DCC27_007715).
(2) 2,5-Diamino-6-(5-phospho-D-ribosylamino)pyrimidin-4(3H)-one => 5-Amino-6-(5'-phosphoribosylamino)uracil. 2,5-Diamino-6-(5-phospho-D-ribosylamino)pyrimidin-4(3H)-one + H2O <=> 5-Amino-6-(5'-phosphoribosylamino)uracil + Ammonia (R03459, EC 3.5.4.26). Catalysed by diaminohydroxyphosphoribosylaminopyrimidine deaminase / 5-amino-6-(5-phosphoribosylamino)uracil reductase: ribD (DCC27_007705).
(3) 5-Amino-6-(5'-phosphoribosylamino)uracil => 5-Amino-6-(5'-phospho-D-ribitylamino)uracil. 5-Amino-6-(5'-phospho-D-ribitylamino)uracil + NADP+ <=> 5-Amino-6-(5'-phosphoribosylamino)uracil + NADPH + H+ (R03458, EC 1.1.1.193). Catalysed by diaminohydroxyphosphoribosylaminopyrimidine deaminase / 5-amino-6-(5-phosphoribosylamino)uracil reductase: ribD.
(4) 5-Amino-6-(5'-phospho-D-ribitylamino)uracil => 5-Amino-6-(1-D-ribitylamino)uracil. Reaction R07280.
(5) New starting compound: D-Ribulose 5-phosphate => L-3,4-Dihydroxybutan-2-one 4-phosphate. D-Ribulose 5-phosphate <=> L-3,4-Dihydroxybutan-2-one 4-phosphate + Formate (R07281, EC 4.1.99.12). Catalysed by 3,4-dihydroxy 2-butanone 4-phosphate synthase / GTP cyclohydrolase II: ribB.
(6) 5-Amino-6-(1-D-ribitylamino)uracil + L-3,4-Dihydroxybutan-2-one 4-phosphate => 6,7-Dimethyl-8-(D-ribityl)lumazine. 5-Amino-6-(1-D-ribitylamino)uracil + L-3,4-Dihydroxybutan-2-one 4-phosphate <=> 6,7-Dimethyl-8-(D-ribityl)lumazine + 2 H2O + Orthophosphate (R04457, EC 2.5.1.78). Catalysed by 6,7-dimethyl-8-ribityllumazine synthase: DCC27_007720.
(7) 6,7-Dimethyl-8-(D-ribityl)lumazine => Riboflavin. 2 6,7-Dimethyl-8-(D-ribityl)lumazine <=> Riboflavin + 5-Amino-6-(1-D-ribitylamino)uracil (R00066, EC 2.5.1.9). Catalysed by riboflavin synthase: DCC27_007710.
(8) Riboflavin => FMN. ATP + Riboflavin <=> ADP + FMN (R00549, EC 2.7.1.26). Catalysed by riboflavin kinase / FMN adenylyltransferase: DCC27_005355.
(9) FMN => FAD. ATP + FMN <=> Diphosphate + FAD (R00161, EC 2.7.7.2). Catalysed by riboflavin kinase / FMN adenylyltransferase: DCC27_005355.

Menaquinone biosynthesis, chorismate (+ polyprenyl-PP) => menaquinol (module M00116, partly present):
(1) Chorismate <=> Isochorismate (R01717, EC 5.4.4.2). Catalysed by menaquinone-specific isochorismate synthase: DCC27_000005.
(2) Isochorismate => 2-Succinyl-5-enolpyruvyl-6-hydroxy-3-cyclohexene-1-carboxylate. Isochorismate + 2-Oxoglutarate <=> 2-Succinyl-5-enolpyruvyl-6-hydroxy-3-cyclohexene-1-carboxylate + CO2 (R08165, EC 2.2.1.9). Catalysed by 2-succinyl-5-enolpyruvyl-6-hydroxy-3-cyclohexene-1-carboxylate synthase: menD (DCC27_012060).
(3) 2-Succinyl-5-enolpyruvyl-6-hydroxy-3-cyclohexene-1-carboxylate => (1R,6R)-6-Hydroxy-2-succinylcyclohexa-2,4-diene-1-carboxylate. Reaction R08166.
(4) (1R,6R)-6-Hydroxy-2-succinylcyclohexa-2,4-diene-1-carboxylate => 2-Succinylbenzoate. 2-Succinylbenzoate + H2O <=> (1R,6R)-6-Hydroxy-2-succinylcyclohexa-2,4-diene-1-carboxylate (R04031, EC 4.2.1.113). Catalysed by o-succinylbenzoate synthase: DCC27_012055.
(5) 2-Succinylbenzoate => 2-Succinylbenzoyl-CoA. ATP + 2-Succinylbenzoate + CoA <=> AMP + Diphosphate + 2-Succinylbenzoyl-CoA (R04030, EC 6.2.1.26). Catalysed by o-succinylbenzoate---CoA ligase: DCC27_012015.
(6) 2-Succinylbenzoyl-CoA => 1,4-Dihydroxy-2-naphthoyl-CoA. 2-Succinylbenzoyl-CoA <=> 1,4-Dihydroxy-2-naphthoyl-CoA + H2O (R07263, EC 4.1.3.36). Catalysed by naphthoate synthase: DCC27_012020.
(7) 1,4-Dihydroxy-2-naphthoyl-CoA => 1,4-Dihydroxy-2-naphthoate. 1,4-Dihydroxy-2-naphthoyl-CoA + H2O <=> 1,4-Dihydroxy-2-naphthoate + CoA (R07262, EC 3.1.2.28). Catalysed by 1,4-dihydroxy-2-naphthoyl-CoA hydrolase: DCC27_009625.
(8) 1,4-Dihydroxy-2-naphthoate + all-trans-Polyprenyl diphosphate => Demethylmenaquinol. all-trans-Polyprenyl diphosphate + 1,4-Dihydroxy-2-naphthoate <=> Demethylmenaquinol + Diphosphate + CO2 (R10757, EC 2.5.1.74). Catalysed by 1,4-dihydroxy-2-naphthoate polyprenyltransferase: DCC27_012010.
(9) Demethylmenaquinol => Menaquinol. Demethylmenaquinol + S-Adenosyl-L-methionine <=> Menaquinol + S-Adenosyl-L-homocysteine (R09736, EC 2.1.1.163). Catalysed by demethylmenaquinone methyltransferase / 2-methoxy-6-polyprenyl-1,4-benzoquinol methylase: DCC27_009675.

Heme biosynthesis, plants and bacteria, glutamate => heme (module M00121, partly present):
(1) L-Glutamate => L-Glutamyl-tRNA(Glu). tRNA(Glu) + L-Glutamate + ATP <=> L-Glutamyl-tRNA(Glu) + Diphosphate + AMP (R05578, EC 6.1.1.17). Catalysed by glutamyl-tRNA synthetase: DCC27_001950.
(2) L-Glutamyl-tRNA(Glu) => (S)-4-Amino-5-oxopentanoate. L-Glutamyl-tRNA(Glu) + NADPH + H+ <=> (S)-4-Amino-5-oxopentanoate + tRNA(Glu) + NADP+ (R04109, EC 1.2.1.70). Catalysed by glutamyl-tRNA reductase: DCC27_001090.
(3) (S)-4-Amino-5-oxopentanoate => 5-Aminolevulinate. 5-Aminolevulinate <=> (S)-4-Amino-5-oxopentanoate (R02272, EC 5.4.3.8). Catalysed by glutamate-1-semialdehyde 2,1-aminomutase: hemL (DCC27_001130).
(4) 5-Aminolevulinate => Porphobilinogen. 2 5-Aminolevulinate <=> Porphobilinogen + 2 H2O (R00036, EC 4.2.1.24). Catalysed by porphobilinogen synthase: DCC27_001125.
(5) Porphobilinogen => Hydroxymethylbilane. 4 Porphobilinogen + H2O <=> Hydroxymethylbilane + 4 Ammonia (R00084, EC 2.5.1.61). Catalysed by hydroxymethylbilane synthase: DCC27_001110.
(6) Hydroxymethylbilane => Uroporphyrinogen III. Reaction R03165.
(7) Uroporphyrinogen III => Coproporphyrinogen III. Uroporphyrinogen III <=> Coproporphyrinogen III + 4 CO2 (R03197, EC 4.1.1.37). Catalysed by uroporphyrinogen decarboxylase: DCC27_001095.
(8) Coproporphyrinogen III => Protoporphyrinogen IX. Reaction R03220 or R06895.
(9) Protoporphyrinogen IX => Protoporphyrin. Protoporphyrinogen IX + 3 Oxygen <=> Protoporphyrin + 3 Hydrogen peroxide (R03222, EC 1.3.3.4). Catalysed by protoporphyrinogen/coproporphyrinogen III oxidase: DCC27_001100.
(10) Protoporphyrin => Heme. Protoporphyrin + Fe2+ <=> Heme + 2 H+ (R00310, EC 4.98.1.1). Catalysed by protoporphyrin/coproporphyrin ferrochelatase: DCC27_006240.

Heme biosynthesis, bacteria, glutamyl-tRNA => coproporphyrin III => heme (module M00926, partly present):
(1) L-Glutamyl-tRNA(Glu) => (S)-4-Amino-5-oxopentanoate. Reaction R04109 (DCC27_001090), as in step 2 of module M00121.
(2) (S)-4-Amino-5-oxopentanoate => 5-Aminolevulinate. Reaction R02272 (hemL), as in step 3 of module M00121.
(3) 5-Aminolevulinate => Porphobilinogen. Reaction R00036 (DCC27_001125), as in step 4 of module M00121.
(4) Porphobilinogen => Hydroxymethylbilane. Reaction R00084 (DCC27_001110), as in step 5 of module M00121.
(5) Hydroxymethylbilane => Uroporphyrinogen III. Reaction R03165.
(6) Uroporphyrinogen III => Coproporphyrinogen III. Reaction R03197 (DCC27_001095), as in step 7 of module M00121.
(7) Coproporphyrinogen III => Coproporphyrin III. Coproporphyrinogen III + 3 Oxygen <=> Coproporphyrin III + 3 Hydrogen peroxide (R04178, EC 1.3.3.15). Catalysed by protoporphyrinogen/coproporphyrinogen III oxidase: DCC27_001100.
(8) Coproporphyrin III => Fe-coproporphyrin III. Fe-coproporphyrin III + 2 H+ <=> Coproporphyrin III + Fe2+ (R11329, EC 4.99.1.9). Catalysed by protoporphyrin/coproporphyrin ferrochelatase: DCC27_006240.
(9) Fe-coproporphyrin III => Heme. Reaction R11522.

De novo pyrimidine biosynthesis, glutamine (+ PRPP) => UMP (module M00051, partly present):
(1) L-Glutamine => Carbamoyl phosphate. 2 ATP + L-Glutamine + HCO3- + H2O <=> 2 ADP + Orthophosphate + L-Glutamate + Carbamoyl phosphate (R00575, EC 6.3.5.5). Catalysed by carbamoyl-phosphate synthase large subunit: DCC27_004095; carbamoyl-phosphate synthase small subunit: DCC27_004100.
(2) Carbamoyl phosphate => N-Carbamoyl-L-aspartate. Carbamoyl phosphate + L-Aspartate <=> Orthophosphate + N-Carbamoyl-L-aspartate (R01397, EC 2.1.3.2). Catalysed by aspartate carbamoyltransferase catalytic subunit: DCC27_004115.
(3) N-Carbamoyl-L-aspartate => (S)-Dihydroorotate. (S)-Dihydroorotate + H2O <=> N-Carbamoyl-L-aspartate (R01993, EC 3.5.2.3). Catalysed by dihydroorotase: DCC27_004110.
(4) (S)-Dihydroorotate => Orotate. (S)-Dihydroorotate + Quinone <=> Orotate + Hydroquinone (R01868, EC 1.3.5.2). Catalysed by dihydroorotate dehydrogenase: DCC27_003850.
(5) Orotate + 5-Phospho-alpha-D-ribose 1-diphosphate => Orotidine 5'-phosphate. Orotidine 5'-phosphate + Diphosphate <=> Orotate + 5-Phospho-alpha-D-ribose 1-diphosphate (R01870, EC 2.4.2.10). Catalysed by orotate phosphoribosyltransferase: DCC27_008325.
(6) Orotidine 5'-phosphate => UMP. Orotidine 5'-phosphate <=> UMP + CO2 (R00965, EC 4.1.1.23). Catalysed by orotidine-5'-phosphate decarboxylase: pyrF (DCC27_004090).

Thiamine biosynthesis, prokaryotes, AIR (+ DXP/glycine) => TMP/TPP (module M00895, partly present):
(1) Sulfur-carrier protein => Adenylyl-[sulfur-carrier protein]. Reaction R07459.
(2) Adenylyl-[sulfur-carrier protein] => Thiocarboxy-[sulfur-carrier protein]. Reaction R07461.
(3) New starting compound: Glycine => Iminoglycine. Glycine + Oxygen <=> Iminoglycine + Hydrogen peroxide (R07463, EC 1.4.3.19). Catalysed by glycine oxidase: DCC27_005540, DCC27_005550.
(4) 1-Deoxy-D-xylulose 5-phosphate + Iminoglycine + Thiocarboxy-[sulfur-carrier protein] => 2-[(2R,5Z)-2-Carboxy-4-methylthiazol-5(2H)-ylidene]ethyl phosphate. 1-Deoxy-D-xylulose 5-phosphate + Iminoglycine + Thiocarboxy-[sulfur-carrier protein] <=> 2-[(2R,5Z)-2-Carboxy-4-methylthiazol-5(2H)-ylidene]ethyl phosphate + Sulfur-carrier protein + 2 H2O (R10247, EC 2.8.1.10). Catalysed by thiazole synthase: DCC27_005560.
(5) 2-[(2R,5Z)-2-Carboxy-4-methylthiazol-5(2H)-ylidene]ethyl phosphate => 2-(2-Carboxy-4-methylthiazol-5-yl)ethyl phosphate. Reaction R09977.
(6) New starting compound: Aminoimidazole ribotide => 4-Amino-2-methyl-5-(phosphooxymethyl)pyrimidine. Aminoimidazole ribotide + S-Adenosyl-L-methionine <=> 4-Amino-2-methyl-5-(phosphooxymethyl)pyrimidine + 5'-Deoxyadenosine + L-Methionine + Formate + CO (R03472, EC 4.1.99.17). Catalysed by phosphomethylpyrimidine synthase: thiC (DCC27_010085).
(7) 4-Amino-2-methyl-5-(phosphooxymethyl)pyrimidine => 4-Amino-5-hydroxymethyl-2-methylpyrimidine diphosphate. ATP + 4-Amino-2-methyl-5-(phosphooxymethyl)pyrimidine <=> ADP + 4-Amino-5-hydroxymethyl-2-methylpyrimidine diphosphate (R04509, EC 2.7.4.7). Catalysed by hydroxymethylpyrimidine/phosphomethylpyrimidine kinase: thiD (DCC27_005015).
(8) 4-Amino-5-hydroxymethyl-2-methylpyrimidine diphosphate + 2-(2-Carboxy-4-methylthiazol-5-yl)ethyl phosphate => Thiamin monophosphate. 4-Amino-5-hydroxymethyl-2-methylpyrimidine diphosphate + 2-(2-Carboxy-4-methylthiazol-5-yl)ethyl phosphate <=> Thiamin monophosphate + Diphosphate + CO2 (R10712, EC 2.5.1.3). Catalysed by thiamine-phosphate pyrophosphorylase: thiE (DCC27_005010), DCC27_005535.
(9) Thiamin monophosphate => Thiamin diphosphate. ATP + Thiamin monophosphate <=> ADP + Thiamin diphosphate (R00617, EC 2.7.4.16). Catalysed by thiamine-monophosphate kinase: DCC27_001965.

Pantothenate biosynthesis, valine/L-aspartate => pantothenate (module M00119, partly present):
(1) L-Valine <=> 3-Methyl-2-oxobutanoic acid. L-Valine + 2-Oxoglutarate <=> 3-Methyl-2-oxobutanoic acid + L-Glutamate (R01214, EC 2.6.1.42). Catalysed by branched-chain amino acid aminotransferase: DCC27_001940.
(2) 3-Methyl-2-oxobutanoic acid => 2-Dehydropantoate. 5,10-Methylenetetrahydrofolate + 3-Methyl-2-oxobutanoic acid + H2O <=> Tetrahydrofolate + 2-Dehydropantoate (R01226, EC 2.1.2.11). Catalysed by 3-methyl-2-oxobutanoate hydroxymethyltransferase: panB (DCC27_004555).
(3) 2-Dehydropantoate => (R)-Pantoate. Reaction R02472.
(4) New starting compound: L-Aspartate => beta-Alanine. L-Aspartate <=> beta-Alanine + CO2 (R00489, EC 4.1.1.11). Catalysed by aspartate 1-decarboxylase: DCC27_010250.
(5) (R)-Pantoate + beta-Alanine => Pantothenate. ATP + (R)-Pantoate + beta-Alanine <=> AMP + Diphosphate + Pantothenate (R02473, EC 6.3.2.1). Catalysed by pantoate--beta-alanine ligase: DCC27_008705.

Pyrimidine ribonucleotide biosynthesis, UMP => UDP/UTP,CDP/CTP (module M00052, partly present):
(1) UMP <=> UDP. ATP + UMP <=> ADP + UDP (R00158, EC 2.7.4.22). Catalysed by uridylate kinase: DCC27_005450.
(2) UDP <=> UTP. ATP + UDP <=> ADP + UTP (R00156, EC 2.7.4.6). Catalysed by nucleoside-diphosphate kinase: DCC27_002505.
(3) UTP => CTP. Reaction R00571 or R00573.
(4) CTP <=> CDP. ATP + CDP <=> ADP + CTP (R00570, EC 2.7.4.6). Catalysed by nucleoside-diphosphate kinase: DCC27_002505.

Further reactions:
* Malonyl-[acp] methyl ester => 3-Ketoglutaryl-[acp] methyl ester. Malonyl-[acp] methyl ester + Malonyl-[acyl-carrier protein] <=> 3-Ketoglutaryl-[acp] methyl ester + CO2 + Acyl-carrier protein (R10115, EC 2.3.1.179). Catalysed by 3-oxoacyl-[acyl-carrier-protein] synthase II: fabF (DCC27_002215), DCC27_005985.
* 3-Ketoglutaryl-[acp] methyl ester => 3-Hydroxyglutaryl-[acp] methyl ester. 3-Ketoglutaryl-[acp] methyl ester + NADPH + H+ <=> 3-Hydroxyglutaryl-[acp] methyl ester + NADP+ (R10116, EC 1.1.1.100). Catalysed by 3-oxoacyl-[acyl-carrier protein] reductase: DCC27_003460, DCC27_003560, DCC27_008910.
* Glutaryl-[acp] methyl ester => 3-Ketopimeloyl-[acp] methyl ester. Glutaryl-[acp] methyl ester + Malonyl-[acyl-carrier protein] <=> 3-Ketopimeloyl-[acp] methyl ester + CO2 + Acyl-carrier protein (R10119, EC 2.3.1.179). Catalysed by 3-oxoacyl-[acyl-carrier-protein] synthase II: fabF, DCC27_005985.
* 3-Ketopimeloyl-[acp] methyl ester => 3-Hydroxypimeloyl-[acp] methyl ester. 3-Ketopimeloyl-[acp] methyl ester + NADPH + H+ <=> 3-Hydroxypimeloyl-[acp] methyl ester + NADP+ (R10120, EC 1.1.1.100). Catalysed by 3-oxoacyl-[acyl-carrier protein] reductase: DCC27_003460, DCC27_003560, DCC27_008910.
* 2-Methoxy-6-all-trans-polyprenyl-1,4-benzoquinol => 5-Methoxy-2-methyl-3-(all-trans-polyprenyl)benzene-1,4-diol. S-Adenosyl-L-methionine + 2-Methoxy-6-all-trans-polyprenyl-1,4-benzoquinol <=> S-Adenosyl-L-homocysteine + 5-Methoxy-2-methyl-3-(all-trans-polyprenyl)benzene-1,4-diol (R09737, EC 2.1.1.201). Catalysed by demethylmenaquinone methyltransferase / 2-methoxy-6-polyprenyl-1,4-benzoquinol methylase: DCC27_009675.
* Cob(II)yrinate a,c diamide => Adenosyl cobyrinate a,c diamide. 2 ATP + 2 Cob(II)yrinate a,c diamide + [Reduced NADPH---hemoprotein reductase] <=> 2 Triphosphate + 2 Adenosyl cobyrinate a,c diamide + [Oxidized NADPH---hemoprotein reductase] (R12184, EC 2.5.1.17). Catalysed by cob(I)alamin adenosyltransferase: DCC27_006610.
* D-Fructose 6-phosphate => D-Mannose 6-phosphate. D-Mannose 6-phosphate <=> D-Fructose 6-phosphate (R00772, EC 5.3.1.8). Catalysed by mannose-6-phosphate isomerase: manA (DCC27_006360).
* D-Glucose 1-phosphate => UDP-glucose. UTP + D-Glucose 1-phosphate <=> Diphosphate + UDP-glucose (R00289, EC 2.7.7.9). Catalysed by UTP--glucose-1-phosphate uridylyltransferase: DCC27_008615.
* UDP-glucose => UDP-glucuronate. UDP-glucose + H2O + 2 NAD+ <=> UDP-glucuronate + 2 NADH + 2 H+ (R00286, EC 1.1.1.22). Catalysed by UDPglucose 6-dehydrogenase: DCC27_008620.
* 2-Oxo-3-hydroxy-4-phosphobutanoate <=> O-Phospho-4-hydroxy-L-threonine. O-Phospho-4-hydroxy-L-threonine + 2-Oxoglutarate <=> 2-Oxo-3-hydroxy-4-phosphobutanoate + L-Glutamate (R05085, EC 2.6.1.52). Catalysed by phosphoserine aminotransferase: DCC27_007065.
* Pyridoxine phosphate => Pyridoxal phosphate. Pyridoxine phosphate + Oxygen <=> Hydrogen peroxide + Pyridoxal phosphate (R00278, EC 1.4.3.5). Catalysed by pyridoxamine 5'-phosphate oxidase: DCC27_009885.
* Thiamin monophosphate => Thiamine. Thiamin monophosphate + H2O <=> Thiamine + Orthophosphate (R02135, EC 3.1.3.1). Catalysed by alkaline phosphatase: DCC27_010360.
* 3-Aminopropanal => beta-Alanine. 3-Aminopropanal + NAD+ + H2O <=> beta-Alanine + NADH + H+ (R00904, EC 1.2.1.3). Catalysed by aldehyde dehydrogenase (NAD+): DCC27_008820.
* 8-Amino-7-(carboxyamino)nonanoate => Dethiobiotin. 8-Amino-7-(carboxyamino)nonanoate + ATP <=> Dethiobiotin + ADP + Orthophosphate (R12934, EC 6.3.3.3). Catalysed by dethiobiotin synthetase: bioD.
* D-Ribose 5-phosphate + D-Glyceraldehyde 3-phosphate + L-Glutamine => Pyridoxal phosphate. D-Ribose 5-phosphate + D-Glyceraldehyde 3-phosphate + L-Glutamine <=> Pyridoxal phosphate + L-Glutamate + 3 H2O + Orthophosphate (R10089, EC 4.3.3.6). Catalysed by pyridoxal 5'-phosphate synthase pdxS subunit: pdxS (DCC27_011535).
* Chorismate => 4-Amino-4-deoxychorismate. Chorismate + L-Glutamine <=> 4-Amino-4-deoxychorismate + L-Glutamate (R01716, EC 2.6.1.85). Catalysed by para-aminobenzoate synthetase component II: DCC27_009145; para-aminobenzoate synthetase: DCC27_007295.
* Heme => Heme O. Heme + H2O + trans,trans-Farnesyl diphosphate <=> Heme O + Diphosphate (R07411, EC 2.5.1.141). Catalysed by heme o synthase: DCC27_003375.
* Heme O => Heme A. Heme O + H2O + 2 Acceptor <=> Heme A + 2 Reduced acceptor (R07412, EC 1.17.99.9). Catalysed by heme a synthase: DCC27_003385.
* GTP => 7,8-Dihydroneopterin 3'-triphosphate. GTP + H2O <=> 7,8-Dihydroneopterin 3'-triphosphate + Formate (R00424, EC 3.5.4.16). Catalysed by GTP cyclohydrolase IA: folE.
* 4-Methyl-5-(2-phosphooxyethyl)thiazole + 4-Amino-5-hydroxymethyl-2-methylpyrimidine diphosphate => Thiamin monophosphate. 4-Amino-5-hydroxymethyl-2-methylpyrimidine diphosphate + 4-Methyl-5-(2-phosphooxyethyl)thiazole <=> Diphosphate + Thiamin monophosphate (R03223, EC 2.5.1.3). Catalysed by thiamine-phosphate pyrophosphorylase: thiE, DCC27_005535.
* NAD+ => NADP+. ATP + NAD+ <=> ADP + NADP+ (R00104, EC 2.7.1.23). Catalysed by NAD+ kinase: DCC27_004825.
* Dihydrofolate <=> Folate. Dihydrofolate + NAD+ <=> Folate + NADH + H+ (R02235, EC 1.5.1.3). Catalysed by dihydrofolate reductase: DCC27_000175.
* Folate => Tetrahydrofolate. Tetrahydrofolate + 2 NAD+ <=> Folate + 2 NADH + 2 H+ (R00937, EC 1.5.1.3). Catalysed by dihydrofolate reductase: DCC27_000175.
* Tetrahydrofolate <=> THF-L-glutamate. ATP + Tetrahydrofolate + L-Glutamate <=> ADP + Orthophosphate + THF-L-glutamate (R00942, EC 6.3.2.17). Catalysed by dihydrofolate synthase / folylpolyglutamate synthase: DCC27_002495.
* Folate => Tetrahydrofolate. Tetrahydrofolate + 2 NADP+ <=> Folate + 2 NADPH + 2 H+ (R00940, EC 1.5.1.3). Catalysed by dihydrofolate reductase: DCC27_000175.
* Dihydrofolate <=> Folate. Dihydrofolate + NADP+ <=> Folate + NADPH + H+ (R02236, EC 1.5.1.3). Catalysed by dihydrofolate reductase: DCC27_000175.
* Thiamine => 5-(2-Hydroxyethyl)-4-methylthiazole + 4-Amino-5-hydroxymethyl-2-methylpyrimidine. Thiamine + H2O <=> 4-Amino-5-hydroxymethyl-2-methylpyrimidine + 5-(2-Hydroxyethyl)-4-methylthiazole + H+ (R02133, EC 3.5.99.2). Catalysed by thiaminase (transcriptional activator TenA): DCC27_005020, DCC27_005025.
* 4-Amino-5-hydroxymethyl-2-methylpyrimidine => 4-Amino-2-methyl-5-(phosphooxymethyl)pyrimidine. ATP + 4-Amino-5-hydroxymethyl-2-methylpyrimidine <=> ADP + 4-Amino-2-methyl-5-(phosphooxymethyl)pyrimidine (R03471, EC 2.7.1.49). Catalysed by hydroxymethylpyrimidine/phosphomethylpyrimidine kinase: thiD.
* 5-(2-Hydroxyethyl)-4-methylthiazole => 4-Methyl-5-(2-phosphooxyethyl)thiazole. ATP + 5-(2-Hydroxyethyl)-4-methylthiazole <=> ADP + 4-Methyl-5-(2-phosphooxyethyl)thiazole (R04448, EC 2.7.1.50). Catalysed by hydroxyethylthiazole kinase: DCC27_005005.
* Enzyme N6-(dihydrolipoyl)lysine <=> Enzyme N6-(lipoyl)lysine. Enzyme N6-(dihydrolipoyl)lysine + NAD+ <=> Enzyme N6-(lipoyl)lysine + NADH + H+ (R07618, EC 1.8.1.4). Catalysed by dihydrolipoyl dehydrogenase: lpdA (DCC27_004500).
* Pyridoxal <=> Pyridoxal phosphate. ATP + Pyridoxal <=> ADP + Pyridoxal phosphate (R00174, EC 2.7.1.35). Catalysed by pyridoxine kinase: thiD (DCC27_007635).
* L-Methionine => S-Adenosyl-L-methionine. Orthophosphate + Diphosphate + S-Adenosyl-L-methionine <=> ATP + L-Methionine + H2O (R00177, EC 2.5.1.6). Catalysed by S-adenosylmethionine synthetase: DCC27_004055.
* Nicotinamide => Nicotinate. Nicotinamide + H2O <=> Nicotinate + Ammonia (R01268, EC 3.5.1.19). Catalysed by nicotinamidase/pyrazinamidase: DCC27_001740.
* Nicotinate => Nicotinate D-ribonucleotide. Nicotinate D-ribonucleotide + Diphosphate + ADP + Orthophosphate <=> Nicotinate + 5-Phospho-alpha-D-ribose 1-diphosphate + ATP + H2O + H+ (R01724, EC 6.3.4.21). Catalysed by nicotinate phosphoribosyltransferase: DCC27_001745.
* Cob(I)alamin => Cobamide coenzyme. ATP + Cob(I)alamin <=> Triphosphate + Cobamide coenzyme (R01492, EC 2.5.1.17). Catalysed by cob(I)alamin adenosyltransferase: DCC27_006610.
* Pyridoxine <=> Pyridoxine phosphate. ATP + Pyridoxine <=> ADP + Pyridoxine phosphate (R01909, EC 2.7.1.35). Catalysed by pyridoxine kinase: thiD.
* L-Cysteine => [Enzyme]-S-sulfanylcysteine. [Enzyme]-cysteine + L-Cysteine <=> [Enzyme]-S-sulfanylcysteine + L-Alanine (R07460, EC 2.8.1.7). Catalysed by cysteine desulfurase: DCC27_001255, DCC27_009890.
* Octanoic acid => [Lipoyl-carrier protein E2]-N6-octanoyl-L-lysine. ATP + Octanoic acid + Lipoyl-carrier protein E2 <=> [Lipoyl-carrier protein E2]-N6-octanoyl-L-lysine + AMP + Diphosphate (R12429, EC 6.3.1.20). Catalysed by lipoate---protein ligase: DCC27_003520.
* 7,8-Dihydrobiopterin => Tetrahydrobiopterin. Tetrahydrobiopterin + NADP+ <=> 7,8-Dihydrobiopterin + NADPH + H+ (R11765, EC 1.5.1.3). Catalysed by dihydrofolate reductase: DCC27_000175.
* THF-polyglutamate <=> THF-polyglutamate. ATP + THF-polyglutamate(n) + L-Glutamate <=> ADP + Orthophosphate + THF-polyglutamate(n+1) (R04241, EC 6.3.2.17). Catalysed by dihydrofolate synthase / folylpolyglutamate synthase: DCC27_002495.

Modules complete in this genome:
* Tetrahydrofolate biosynthesis, GTP => THF (M00126)
* Adenine ribonucleotide biosynthesis, IMP => ADP,ATP (M00049)
* C1-unit interconversion, prokaryotes (M00140)
* NAD biosynthesis, aspartate => quinolinate => NAD (M00115)
* Coenzyme A biosynthesis, pantothenate => CoA (M00120)
* Biotin biosynthesis, pimeloyl-ACP/CoA => biotin (M00123)
* Lipoic acid biosynthesis, plants and bacteria, octanoyl-ACP => dihydrolipoyl-E2/H (M00881)
